A KEGG organism pathway
Organism: Musca domestica (house fly) (Eukaryotes > Animals > Insects > Diptera)
Genes are placed on KEGG's reference pathway by orthology. The organism may not use every step.

Reaction sequence 1:
Step 1: Oxaloacetate + Acetyl-CoA => Citrate. Citrate + CoA <=> Acetyl-CoA + H2O + Oxaloacetate (R00351, EC 2.3.3.1). Catalysed by citrate synthase: 101888175, 131802297.
Step 2: Citrate => Isocitrate. Citrate <=> cis-Aconitate + H2O (R01325, EC 4.2.1.3). Catalysed by aconitate hydratase: mAcon1 (101888255), 101897916. Then: Isocitrate <=> cis-Aconitate + H2O (R01900, EC 4.2.1.3). Catalysed by aconitate hydratase: mAcon1, 101897916. Alternatively: Citrate <=> Isocitrate (R01324, EC 4.2.1.3). Catalysed by aconitate hydratase: mAcon1, 101897916.
Step 3: Isocitrate => 2-Oxoglutarate. Isocitrate + NADP+ <=> Oxalosuccinate + NADPH + H+ (R01899, EC 1.1.1.42). Catalysed by isocitrate dehydrogenase: Idh (101889639). Then: Oxalosuccinate <=> 2-Oxoglutarate + CO2 (R00268, EC 1.1.1.42). Catalysed by isocitrate dehydrogenase: Idh. Alternatively: Isocitrate + NADP+ <=> 2-Oxoglutarate + CO2 + NADPH + H+ (R00267, EC 1.1.1.42). Catalysed by isocitrate dehydrogenase: Idh. Alternatively: Isocitrate + NAD+ <=> 2-Oxoglutarate + CO2 + NADH + H+ (R00709, EC 1.1.1.41). Catalysed by isocitrate dehydrogenase (NAD+): Idh3a (101893899), Idh3g (101894983), 101895317, Idh3b (101898021).

Further reactions:
* 3-Methyl-2-oxobutanoic acid <=> L-Valine. L-Valine + 2-Oxoglutarate <=> 3-Methyl-2-oxobutanoic acid + L-Glutamate (R01214, EC 2.6.1.42). Catalysed by branched-chain amino acid aminotransferase: Bcat (101896821).
* (S)-3-Methyl-2-oxopentanoic acid <=> L-Isoleucine. L-Isoleucine + 2-Oxoglutarate <=> (S)-3-Methyl-2-oxopentanoic acid + L-Glutamate (R02199, EC 2.6.1.42). Catalysed by branched-chain amino acid aminotransferase: Bcat.
* N-Acetylornithine => L-Ornithine. N-Acetylornithine + H2O <=> Acetate + L-Ornithine (R00669, EC 3.5.1.14). Catalysed by aminoacylase: 101897431, 101900051, 101900512.
* 2-Oxoglutarate <=> L-Glutamate. L-Alanine + 2-Oxoglutarate <=> Pyruvate + L-Glutamate (R00258, EC 2.6.1.2). Catalysed by alanine transaminase: 101891106.
* Links 2-Oxoglutarate + L-Phenylalanine and L-Glutamate + Phenylpyruvate. L-Phenylalanine + 2-Oxoglutarate <=> Phenylpyruvate + L-Glutamate (R00694, EC 2.6.1.1). Catalysed by aspartate aminotransferase, cytoplasmic: Got1 (101892419); aspartate aminotransferase, mitochondrial: Got2 (101899900).
* Links 2-Oxoglutarate + L-Tyrosine and L-Glutamate + 3-(4-Hydroxyphenyl)pyruvate. L-Tyrosine + 2-Oxoglutarate <=> 3-(4-Hydroxyphenyl)pyruvate + L-Glutamate (R00734, EC 2.6.1.1). Catalysed by aspartate aminotransferase, cytoplasmic: Got1; aspartate aminotransferase, mitochondrial: Got2.
* 2-Oxoglutarate => Succinyl-CoA. 2-Oxoglutarate + CoA + NAD+ <=> Succinyl-CoA + CO2 + NADH + H+ (R08549, EC 1.2.1.105). Catalysed by 2-oxoglutarate dehydrogenase E1 component: 101888669, 101896673; dihydrolipoyl dehydrogenase: 101890233; 2-oxoglutarate dehydrogenase E2 component (dihydrolipoamide succinyltransferase): 101891649.
* 2-Oxoadipate => Glutaryl-CoA. 2-Oxoadipate + CoA + NAD+ <=> Glutaryl-CoA + CO2 + NADH + H+ (R01933, EC 1.2.1.-). Catalysed by dihydrolipoyl dehydrogenase: 101890233; 2-oxoglutarate dehydrogenase E2 component (dihydrolipoamide succinyltransferase): 101891649; 2-oxoadipate dehydrogenase E1 component: 101890127.
* Pyruvate => Acetyl-CoA. Pyruvate + CoA + NAD+ <=> Acetyl-CoA + CO2 + NADH + H+ (R00209, EC 1.2.1.104). Catalysed by pyruvate dehydrogenase E1 component subunit alpha: 101899470; pyruvate dehydrogenase E1 component subunit beta: 101901701, 131800414; dihydrolipoyl dehydrogenase: 101890233; pyruvate dehydrogenase E2 component (dihydrolipoyllysine-residue acetyltransferase): muc (101894593).
* 3-Methyl-2-oxobutanoic acid => 2-Methylpropanoyl-CoA. 3-Methyl-2-oxobutanoic acid + CoA + NAD+ <=> 2-Methylpropanoyl-CoA + CO2 + NADH + H+ (R01210, EC 1.2.1.25). Catalysed by 2-oxoisovalerate dehydrogenase E1 component subunit alpha: BckdhA (101897400); 2-oxoisovalerate dehydrogenase E1 component subunit beta: 101899884, BckdhB (131800569); dihydrolipoyl dehydrogenase: 101890233; 2-oxoisovalerate dehydrogenase E2 component (dihydrolipoyl transacylase): 101900261, 131805971.
* 2-Oxobutanoate <=> (S)-2-Aminobutanoate. (S)-2-Aminobutanoate + 2-Oxoglutarate <=> 2-Oxobutanoate + L-Glutamate (R10991, EC 2.6.1.42). Catalysed by branched-chain amino acid aminotransferase: Bcat.
* 2-Oxobutanoate <=> (S)-2-Aminobutanoate. L-Alanine + 2-Oxobutanoate <=> Pyruvate + (S)-2-Aminobutanoate (R10992, EC 2.6.1.44). Catalysed by alanine-glyoxylate transaminase / (R)-3-amino-2-methylpropionate-pyruvate transaminase: 101893078.
* (S)-3-Methyl-2-oxopentanoic acid => (S)-2-Methylbutanoyl-CoA. (S)-3-Methyl-2-oxopentanoic acid + CoA + NAD+ <=> (S)-2-Methylbutanoyl-CoA + CO2 + NADH + H+ (R03171, EC 1.2.1.25). Catalysed by 2-oxoisovalerate dehydrogenase E1 component subunit alpha: BckdhA; 2-oxoisovalerate dehydrogenase E1 component subunit beta: 101899884, BckdhB; dihydrolipoyl dehydrogenase: 101890233; 2-oxoisovalerate dehydrogenase E2 component (dihydrolipoyl transacylase): 101900261, 131805971.
* Oxaloacetate <=> L-Aspartate. L-Aspartate + 2-Oxoglutarate <=> Oxaloacetate + L-Glutamate (R00355, EC 2.6.1.1). Catalysed by aspartate aminotransferase, cytoplasmic: Got1; aspartate aminotransferase, mitochondrial: Got2.
* 4-Methyl-2-oxopentanoate <=> L-Leucine. L-Leucine + 2-Oxoglutarate <=> 4-Methyl-2-oxopentanoate + L-Glutamate (R01090, EC 2.6.1.42). Catalysed by branched-chain amino acid aminotransferase: Bcat.
* 4-Methyl-2-oxopentanoate => 3-Methylbutanoyl-CoA. 4-Methyl-2-oxopentanoate + CoA + NAD+ <=> 3-Methylbutanoyl-CoA + CO2 + NADH + H+ (R01651, EC 1.2.1.25). Catalysed by 2-oxoisovalerate dehydrogenase E1 component subunit alpha: BckdhA; 2-oxoisovalerate dehydrogenase E1 component subunit beta: 101899884, BckdhB; dihydrolipoyl dehydrogenase: 101890233; 2-oxoisovalerate dehydrogenase E2 component (dihydrolipoyl transacylase): 101900261, 131805971.
* L-Alanine <=> Pyruvate. L-Alanine + Glyoxylate <=> Pyruvate + Glycine (R00369, EC 2.6.1.44). Catalysed by alanine-glyoxylate transaminase / (R)-3-amino-2-methylpropionate-pyruvate transaminase: 101893078; alanine-glyoxylate transaminase / serine-glyoxylate transaminase / serine-pyruvate transaminase: Agxt (101890310).
* Links 2-Oxo-5-methylthiopentanoic acid and Homomethionine. 2-Oxo-5-methylthiopentanoic acid + L-Amino acid <=> Homomethionine + 2-Oxo acid (R08622, EC 2.6.1.-). Catalysed by branched-chain amino acid aminotransferase: Bcat.
* Links 2-Oxo-6-methylthiohexanoic acid and Dihomomethionine. 2-Oxo-6-methylthiohexanoic acid + L-Amino acid <=> Dihomomethionine + 2-Oxo acid (R08626, EC 2.6.1.-). Catalysed by branched-chain amino acid aminotransferase: Bcat.

Name of this pathway: 2-Oxocarboxylic acid metabolism - Musca domestica (house fly)
KEGG pathway mde01210
Class: Pathway map

Modules complete in this genome:
* Citrate cycle, first carbon oxidation, oxaloacetate => 2-oxoglutarate (M00010)
* Citrate cycle, second carbon oxidation, 2-oxoglutarate => oxaloacetate (M00011)
* Pyruvate oxidation, pyruvate => acetyl-CoA (M00307)
